Amino sugar and nucleotide sugar metabolism in [Clostridium] sp. CAG:768 (metagenomic species pangenome msp_0909)
Subsystem of Gut microbiome atlas model msp_0909, a genome-scale metabolic model of [Clostridium] sp. CAG:768 (metagenomic species pangenome msp_0909). It holds 21 reactions.
The model file names no subsystems; reactions are grouped by the subsystem or pathway that their identifiers have in BiGG, VMH, KEGG or MetaCyc, so a group may be only a fragment of its pathway.

- H2O + Chitobiose → 2 N-Acetyl-D-glucosamine in the cytosol. Hexosaminidase (EC 3.2.1.52), no gene assigned.
- D-Glucosamine1-phosphate ⇌ D-Glucosamine phosphate in the cytosol. D-Glucosamine 1-phosphate 1,6-phosphomutase (EC 5.4.2.10, 5.4.2.2), no gene assigned.
- CDP-glucose → H2O + CDP-4-dehydro-6-deoxy-D-glucose in the cytosol. CDPglucose 4,6-hydro-lyase (EC 4.2.1.45), no gene assigned.
- NADH + H+ + CDP-4-dehydro-6-deoxy-D-glucose → H2O + NAD + CDP-4-dehydro-3,6-dideoxy-D-glucose in the cytosol. CDP-4-dehydro-3,6-dideoxy-D-glucose:NAD+ 3-oxydoreductase (EC 1.17.1.1), no gene assigned.
- NADPH + H+ + CDP-4-dehydro-6-deoxy-D-glucose → H2O + NADP + CDP-4-dehydro-3,6-dideoxy-D-glucose in the cytosol. CDP-4-dehydro-3,6-dideoxy-D-glucose:NADP+ 3-oxydoreductase (EC 1.17.1.1), no gene assigned.
- CTP + NeuNGc → PPi + CMP-NeuNGc in the cytosol. CTP:N-acylneuraminate cytidylyltransferase (EC 2.7.7.43), no gene assigned.
- Acetyl-CoA + D-Glucosamine1-phosphate → CoA + H+ + N-Acetyl-D-glucosamine1-phosphate in the cytosol. Acetyl-CoA:D-glucosamine-1-phosphate N-acetyltransferase (EC 2.3.1.157, 2.3.1.4), no gene assigned.
- UTP + N-Acetyl-D-glucosamine1-phosphate ⇌ PPi + UDP-N-acetylglucosamine in the cytosol. UTP:N-acetyl-alpha-D-glucosamine-1-phosphate uridylyltransferase (EC 2.7.7.23), no gene assigned.
- H2O + UDP-N-acetylglucosamine → UDP + N-Acetyl-D-mannosamine in the cytosol. UDP-N-acetyl-D-glucosamine 2-epimerase (EC 5.1.3.14), no gene assigned.
- H2O + Phosphoenolpyruvate + N-Acetyl-D-mannosamine → Phosphate + H+ + Neu5Ac in the cytosol. N-Acetylneuraminate pyruvate-lyase (pyruvate-phosphorylating) (EC 2.5.1.56, 4.1.3.19), no gene assigned.
- CTP + Neu5Ac → PPi + CMP-N-acetylneuraminate in the cytosol. CTP:N-acylneuraminate cytidylyltransferase (EC 2.7.7.43), no gene assigned.
- ATP + N-Acetyl-D-mannosamine → ADP + N-Acetylmannosamine 6-phosphate in the cytosol. ATP:N-acyl-D-mannosamine 6-phosphotransferase (EC 2.7.1.60), no gene assigned.
- N-Acetyl-D-glucosamine 6-phosphate ⇌ N-Acetylmannosamine 6-phosphate in the cytosol. N-Acetyl-D-glucosamine 6-phosphate 2-epimerase (EC 5.1.3.9), no gene assigned.
- H2O + Phosphoenolpyruvate + N-Acetylmannosamine 6-phosphate → Phosphate + H+ + N-Acetylneuraminate 9-phosphate in the cytosol. N-Acetylneuraminate 9-phosphate pyruvate-lyase (EC 2.5.1.56, 2.5.1.57), no gene assigned.
- UDP-N-acetylglucosamine ⇌ UDP-N-acetyl-D-mannosamine in the cytosol. UDP-N-acetyl-D-glucosamine 2-epimerase (EC 5.1.3.14), no gene assigned.
- H2O + UDP-N-acetyl-D-mannosamine → UDP + N-Acetyl-D-mannosamine in the cytosol. rxn01953 (EC 3.1.4.-, 5.1.3.14), no gene assigned.
- UDP-N-acetylglucosamine + Phosphoenolpyruvate ⇌ Phosphate + H+ + UDP-N-acetylglucosamine enolpyruvate in the cytosol. Phosphoenolpyruvate:UDP-N-acetyl-D-glucosamine (EC 2.5.1.7), no gene assigned.
- NADH + H+ + UDP-N-acetylglucosamine enolpyruvate → NAD + UDP-MurNAc in the cytosol. UDP-N-acetylmuramate:NADP+ oxidoreductase (EC 1.1.1.158), no gene assigned.
- NADPH + H+ + UDP-N-acetylglucosamine enolpyruvate → NADP + UDP-MurNAc in the cytosol. UDP-N-acetylmuramate:NADP+ oxidoreductase (EC 1.1.1.158), no gene assigned.
- H2O + MurNAc 6-phosphate → D-Lactate + N-Acetyl-D-glucosamine 6-phosphate in the cytosol. N-acetylmuramate 6-phosphate hydrolase (EC 4.2.1.126), no gene assigned.
- H2O + N-Acetyl-D-glucosamine 6-phosphate → Acetate + D-Glucosamine phosphate in the cytosol. N-Acetyl-D-glucosamine-6-phosphate amidohydrolase (EC 3.5.1.25), no gene assigned.